Cardiolipin Biosynthesis CL(a-15:0/a-17:0/a-17:0/24:0) (SMP0546406)

Organism: Bos taurus
Category: Metabolite Pathway / Metabolic
Propagated by homology from SMP0366723

Description
Cardiolipin (CL) is an important component of the inner mitochondrial membrane where it constitutes about 20% of the total lipid composition. It is essential for the optimal function of numerous enzymes that are involved in mitochondrial energy metabolism (Wikipedia). Cardiolipin biosynthesis occurs mainly in the mitochondria, but there also exists an alternative synthesis route for CDP-diacylglycerol that takes place in the endoplasmic reticulum. This second route may supplement this pathway. All membrane-localized enzymes are coloured dark green in the image. First, dihydroxyacetone phosphate (or glycerone phosphate) from glycolysis is used by the cytosolic enzyme glycerol-3-phosphate dehydrogenase [NAD(+)] to synthesize sn-glycerol 3-phosphate. Second, the mitochondrial outer membrane enzyme glycerol-3-phosphate acyltransferase esterifies an acyl-group to the sn-1 position of sn-glycerol 3-phosphate to form 1-acyl-sn-glycerol 3-phosphate (lysophosphatidic acid or LPA). Third, the enzyme 1-acyl-sn-glycerol-3-phosphate acyltransferase converts LPA into phosphatidic acid (PA or 1,2-diacyl-sn-glycerol 3-phosphate) by esterifying an acyl-group to the sn-2 position of the glycerol backbone. PA is then transferred to the inner mitochondrial membrane to continue cardiolipin synthesis. Fourth, magnesium-dependent phosphatidate cytidylyltransferase catalyzes the conversion of PA into CDP-diacylglycerol. Fifth, CDP-diacylglycerol--glycerol-3-phosphate 3-phosphatidyltransferase synthesizes phosphatidylglycerophosphate (PGP). Sixth, phosphatidylglycerophosphatase and protein-tyrosine phosphatase dephosphorylates PGP to form phosphatidylglycerol (PG). Last, cardiolipin synthase catalyzes the synthesis of cardiolipin by transferring a phosphatidyl group from a second CDP-diacylglycerol to PG. It requires a divalent metal cation cofactor.

Proteins
Glycerol-3-phosphate dehydrogenase [NAD(+)], cytoplasmic (GPD1, Q5EA88); Glycerol-3-phosphate dehydrogenase [NAD(+)], cytoplasmic (GPD1, Q2HJE6); Phosphatidate cytidylyltransferase 2 (CDS2, A0JNC1); CDP-diacylglycerol--glycerol-3-phosphate 3-phosphatidyltransferase, mitochondrial (PGS1, Q2KJ28); Glycerol-3-phosphate acyltransferase; 1-Acyl-sn-glycerol-3-phosphate acyltransferase epsilon; Phosphatidylglycerophosphatase and protein-tyrosine phosphatase 1; Cardiolipin synthase

Genes in the diagram
GPAM, AGPAT4, PTPMT1, CRLS1

Metabolites
Anteisoheptadecanoyl-CoA; Anteisopentadecanoyl-CoA; CDP-DG(a-15:0/a-17:0); Coenzyme A; Cytidine monophosphate; Cytidine triphosphate; Dihydroxyacetone phosphate; Glycerol 3-phosphate; Hydrogen Ion; NAD; NADH; PG(16:0/16:0); Phosphate; Pyrophosphate; Water

Reactions among these elements
1. Dihydroxyacetone phosphate + NADH => Glycerol 3-phosphate + NAD; catalysed by Glycerol-3-phosphate dehydrogenase [NAD(+)], cytoplasmic (GPD1)

References
PMID 16305752, PMID 16276094, PMID 19393038